ARA (lmarmiesse/TIMViz): lactucaxanthin biosynthesis
Organism: Arabidopsis thaliana
3 reactions and 1 gene.

1. lycopene ε-cyclase, EC 5.5.1.18
   δ-carotene => ε-carotene  (cytosol)
   Genes: LUT2 [AT5G57030]

2. ε-carotene hydroxylase
   oxygen + ε-carotene + A(H2) => H2O + ε,ε-carotene-3-diol + an oxidized electron carrier  (cytosol)

3. ε,ε-carotene-3-diol hydroxylase
   oxygen + ε,ε-carotene-3-diol + A(H2) => H2O + an oxidized electron carrier + lactucaxanthin  (cytosol)